One subsystem of AGORA2 Escherichia coli DEC12A, a genome-scale metabolic model of Escherichia coli DEC12A, version 2.01: 9 reactions and 20 genes.

reaction | equation | compartment | EC | gene rule | PMID
N-acetylglutamate synthase | Acetyl-CoA + L-glutamate → N-acetyl-L-glutamate(2-) + Coenzyme A + proton | cytosol | 2.3.1.1 | 868191.3.3331_1.peg | -
Acetylornithine deacetylase, reversible | N(2)-acetyl-L-ornithine + Water ⇌ Acetate + Ornithine | cytosol | 3.5.1.14, 3.5.1.16 | 868191.3.1545_14.peg or 868191.3.1995_10.peg or 868191.3.3140_14.peg or 868191.3.3972_8.peg | -
Glycine Amidinotransferase, Cytosolic | L-arginine + Glycine ⇌ guanidinoacetic acid + Ornithine | cytosol | 2.1.4.1 | BE86_RS24200 or BE86_RS11425 or BE86_RS20220 or BE86_RS03805 | -
ornithine carbamoyltransferase | Carbamoyl phosphate + Ornithine ⇌ L-citrulline + proton + hydrogenphosphate | cytosol | 2.1.3.3 | 868191.3.5058_21.peg | -
Ornithine Decarboxylase | proton + Ornithine → Carbon dioxide + Putrescine | cytosol | 4.1.1.17 | (BE86_RS08965 or WP_001342032.1 or WP_000839766.1 or BE86_RS20980) or (BE86_RS09610 or WP_001120699.1) | -
Spermidine Synthase | S-Adenosylmethioninamine + Putrescine → 5-Methylthioadenosine + proton + Spermidine | cytosol | 2.5.1.16 | BE86_RS23680 or WP_000956207.1 | -
N-acetyl-g-glutamyl-phosphate reductase | 2-acetamido-5-oxopentanoate + Nicotinamide adenine dinucleotide phosphate + hydrogenphosphate ⇌ N-acetyl-L-gamma-glutamyl phosphate(3-) + proton + Nicotinamide adenine dinucleotide phosphate - reduced | cytosol | 1.2.1.38 | 868191.3.4633.peg | -
L-Glutamate 5-Semialdehyde Dehydratase (Spontaneous) | L-Glutamate 5-semialdehyde → 1-Pyrroline-5-carboxylate + Water + proton | cytosol | - | - | -
L-Glutamine:Pyruvate Aminotransferase | L-glutamine + Pyruvate → 2-oxoglutaramate + L-alanine | cytosol | 2.6.1.15 | WP_000069228.1 | -

Subsystem: Urea cycle